Organism: Homo sapiens
Category: Metabolite Pathway / Metabolic

## Reactions
1. NADH + Dihydroxyacetone phosphate + Hydrogen Ion => NAD + Glycerol 3-phosphate; catalysed by Glycerol-3-phosphate dehydrogenase [NAD(+)], cytoplasmic (GPD1)
2. gamma-Linolenoyl-CoA + Glycerol 3-phosphate => Coenzyme A + LPA(18:3(6Z,9Z,12Z)/0:0); catalysed by Glycerol-3-phosphate acyltransferase 1, mitochondrial (GPAM)
3. LPA(18:3(6Z,9Z,12Z)/0:0) + Palmitoleyl-CoA => Coenzyme A + PA(18:3(6Z,9Z,12Z)/16:1(9Z)); catalysed by 1-acyl-sn-glycerol-3-phosphate acyltransferase alpha (AGPAT1)
4. PA(18:3(6Z,9Z,12Z)/16:1(9Z)) + Water => DG(18:3(6Z,9Z,12Z)/16:1(9Z)/0:0) + Phosphate; catalysed by Phosphatidate phosphatase LPIN1 (LPIN1)
5. DG(18:3(6Z,9Z,12Z)/16:1(9Z)/0:0) + Stearidonoyl-CoA => Coenzyme A + TG(18:3(6Z,9Z,12Z)/16:1(9Z)/18:4(6Z,9Z,12Z,15Z)); catalysed by Diacylglycerol O-acyltransferase 1 (DGAT1)

## Linked pathways
Glycolysis via Dihydroxyacetone phosphate

## Proteins
Glycerol-3-phosphate acyltransferase 1, mitochondrial (GPAM, Q9HCL2); Glycerol-3-phosphate dehydrogenase [NAD(+)], cytoplasmic (GPD1, P21695); 1-acyl-sn-glycerol-3-phosphate acyltransferase alpha (AGPAT1, Q99943); Diacylglycerol O-acyltransferase 1 (DGAT1, O75907); Phosphatidate phosphatase LPIN1 (LPIN1, Q14693)

## Metabolites
Coenzyme A; DG(18:3(6Z,9Z,12Z)/16:1(9Z)/0:0); Dihydroxyacetone phosphate; Glycerol 3-phosphate; Hydrogen Ion; LPA(18:3(6Z,9Z,12Z)/0:0); NAD; NADH; PA(18:3(6Z,9Z,12Z)/16:1(9Z)); Palmitoleyl-CoA; Phosphate; Stearidonoyl-CoA; TG(18:3(6Z,9Z,12Z)/16:1(9Z)/18:4(6Z,9Z,12Z,15Z)); Water; gamma-Linolenoyl-CoA

## Summary
A triglyceride (TG, triacylglycerol, TAG, or triacylglyceride) is an ester derived from glycerol and three fatty acids. Triglycerides are the main constituents of body fat in humans and other animals, as well as vegetable fat. They are also present in the blood to enable the bidirectional transference of adipose fat and blood glucose from the liver, and are a major component of human skin oils. (Wikipedia) De novo biosynthesis of triglycerides is also known as the phosphatidic acid pathway, and it is mainly associated with the liver and adipose tissue. All membrane-localized enzymes are coloured dark green in the image. First, dihydroxyacetone phosphate (or glycerone phosphate) from glycolysis is used by the cytosolic enzyme glycerol-3-phosphate dehydrogenase [NAD(+)] to synthesize sn-glycerol 3-phosphate. Second, the mitochondrial outer membrane enzyme glycerol-3-phosphate acyltransferase esterifies an acyl-group to the sn-1 position of sn-glycerol 3-phosphate to form 1-acyl-sn-glycerol 3-phosphate (lysophosphatidic acid or LPA). The next three steps are localized to the endoplasmic reticulum membrane. The enzyme 1-acyl-sn-glycerol-3-phosphate acyltransferase converts LPA into phosphatidic acid (1,2-diacyl-sn-glycerol 3-phosphate) by esterifying an acyl-group to the sn-2 position of the glycerol backbone. Next, magnesium-dependent phosphatidate phosphatase catalyzes the conversion of phosphatidic acid into diacylglycerol. Last, the enzyme diacylglycerol O-acyltransferase synthesizes triacylglycerol from diacylglycerol and a fatty acyl-CoA.

## References
PMID 18238778, PMID 21873652, PMID 16214399, PMID 8944226, PMID 24549054, PMID 7772607, PMID 14702039, PMID 17974005

Pathway: De Novo Triacylglycerol Biosynthesis TG(18:3(6Z,9Z,12Z)/16:1(9Z)/18:4(6Z,9Z,12Z,15Z)) (SMP0024518, PW025393)